Chondroitin / heparan sulfate biosynthesis in Homo sapiens
Subsystem of Generic genome-scale metabolic model of Homo sapiens (QuantitativeBiology/ai-hackathon-humangem), a genome-scale metabolic model of Homo sapiens. It holds 45 reactions and 43 genes.

- [protein]-L-serine + UDP-xylose → H+ + UDP + Xyl-L-Ser-[protein] in the endoplasmic reticulum. protein xylosyltransferase ([protein]-L-serine) (EC 2.4.2.26), encoded by XYLT2 or XYLT1.
- UDP-galactose + Xyl-L-Ser-[protein] → Gal-Xyl-L-Ser-[protein] + H+ + UDP in the Golgi apparatus. beta-1,4-galactosyltransferase (UDP-galactose) (EC 2.4.1.133), encoded by B4GALT7.
- Gal-Xyl-L-Ser-[protein] + UDP-galactose → Gal2-Xyl-L-Ser-[protein] + H+ + UDP in the Golgi apparatus. beta-1,3-galactosyltransferase (Gal-Xyl-L-Ser-[protein]) (EC 2.4.1.134), encoded by B3GALT6.
- Gal2-Xyl-L-Ser-[protein] + UDP-glucuronate → 3-beta-D-glucuronosyl-3-beta-D-galactosyl-4-beta-D-galactosyl-O-beta-D-xylosylprotein + H+ + UDP in the Golgi apparatus. beta-1,3-glucuronyltransferase (Gal2-Xyl-L-Ser-[protein]) (EC 2.4.1.135), encoded by B3GAT1 or B3GAT2 or B3GAT3.
- 3-beta-D-glucuronosyl-3-beta-D-galactosyl-4-beta-D-galactosyl-O-beta-D-xylosylprotein + UDP-N-acetyl-D-galactosamine → chondroitin sulfate precursor (GalNAc-GlcA-(Gal)2-Xyl-L-Ser (protein)) + H+ + UDP in the Golgi apparatus. glucuronylgalactosylproteoglycan 4-beta-N-acetylgalactosaminyltransferase (EC 2.4.1.174), encoded by CSGALNACT1 or CSGALNACT2.
- chondroitin sulfate precursor (GalNAc-GlcA-(Gal)2-Xyl-L-Ser (protein)) + 2 PAPS → chondroitin sulfate A (GalNAc4S-GlcA), B (IdoA2S-GalNAc4S), and E (GalNAc4,6diS-GlcA), precursor 1 + 2 H+ + 2 PAP in the Golgi apparatus. chondroitin 4-sulfotransferase (EC 2.8.2.5, 2.8.2.35), encoded by CHST12 or CHST14 or CHST11 or CHST13.
- chondroitin sulfate A (GalNAc4S-GlcA), B (IdoA2S-GalNAc4S), and E (GalNAc4,6diS-GlcA), precursor 1 + 2 PAPS → chondroitin sulfate E (GalNAc4,6diS-GlcA), precursor 2 + 2 H+ + 2 PAP in the Golgi apparatus. carbohydrate sulfotransferase (EC 2.8.2.17), encoded by CHST7.
- chondroitin sulfate E (GalNAc4,6diS-GlcA), precursor 2 + UDP-glucuronate → chondroitin sulfate E (GalNAc4,6diS-GlcA), precursor 3 + H+ + UDP in the Golgi apparatus. glucuronosyl-N-acetylgalactosaminyl-proteoglycan 4-beta-N-acetylgalactosaminyltransferase (EC 2.4.1.175, 2.4.1.226), encoded by CHPF2 or CHPF or CHSY1 or CHSY3.
- chondroitin sulfate E (GalNAc4,6diS-GlcA), precursor 3 + UDP-N-acetylglucosamine → chondroitin sulfate E (GalNAc4,6diS-GlcA), precursor 4 + H+ + UDP in the Golgi apparatus. N-acetylgalactosaminyl-proteoglycan 3-beta-glucuronosyltransferase (EC 2.4.1.226), encoded by CHPF or CHSY1 or CSGALNACT1 or CSGALNACT2 or CHSY3.
- chondroitin sulfate E (GalNAc4,6diS-GlcA), precursor 4 + PAPS → chondroitin sulfate E (GalNAc4,6diS-GlcA), precursor 5a + H+ + PAP in the Golgi apparatus. carbohydrate sulfotransferase (chondroitin sulfate E) (EC 2.8.2.-), encoded by CHST12 or CHST14 or CHST11 or CHST13.
- chondroitin sulfate E (GalNAc4,6diS-GlcA), precursor 5a + PAPS → chondroitin sulfate E (GalNAc4,6diS-GlcA) proteoglycan + H+ + PAP in the Golgi apparatus. carbohydrate sulfotransferase (chondroitin sulfate E) (EC 2.8.2.17), encoded by CHST7.
- chondroitin sulfate E (GalNAc4,6diS-GlcA), precursor 4 + PAPS → chondroitin sulfate E (GalNAc4,6diS-GlcA), precursor 5b + H+ + PAP in the Golgi apparatus. carbohydrate sulfotransferase (chondroitin sulfate E) (EC 2.8.2.17, 2.8.2.33), encoded by CHST3 or CHST7 or CHST15.
- chondroitin sulfate E (GalNAc4,6diS-GlcA), precursor 5b + PAPS → chondroitin sulfate E (GalNAc4,6diS-GlcA) proteoglycan + H+ + PAP in the Golgi apparatus. chondroitin sulfate E (GalNAc4,6diS-GlcA), precursor 5b sulfation, no gene assigned. PMID 10956661.
- chondroitin sulfate A (GalNAc4S-GlcA), B (IdoA2S-GalNAc4S), and E (GalNAc4,6diS-GlcA), precursor 1 + UDP-glucuronate → chondroitin sulfate A (GalNAc4S-GlcA) and B (IdoA2S-GalNAc4S), precursor 2 + H+ + UDP in the Golgi apparatus. chondroitin sulfate A to chondroitin sulfate A (GalNAc4S-GlcA)... conversion (EC 2.4.1.175, 2.4.1.226), encoded by CHPF2 or CHPF or CHSY1 or CHSY3.
- chondroitin sulfate A (GalNAc4S-GlcA) and B (IdoA2S-GalNAc4S), precursor 2 + UDP-N-acetylglucosamine → chondroitin sulfate A (GalNAc4S-GlcA) and B (IdoA2S-GalNAc4S), precursor 3 + H+ + UDP in the Golgi apparatus. N-acetylgalactosaminyl-proteoglycan 3-beta-glucuronosyltransferase (EC 2.4.1.226), encoded by CHPF or CHSY1 or CSGALNACT1 or CSGALNACT2 or CHSY3.
- chondroitin sulfate A (GalNAc4S-GlcA) and B (IdoA2S-GalNAc4S), precursor 3 → chondroitin sulfate B (IdoA2S-GalNAc4S), precursor 4 in the Golgi apparatus. chondroitin sulfate A... to chondroitin sulfate B... conversion, no gene assigned.
- chondroitin sulfate B (IdoA2S-GalNAc4S), precursor 4 + PAPS → chondroitin sulfate B (IdoA2S-GalNAc4s), precursor 5 + H+ + PAP in the Golgi apparatus. carbohydrate sulfotransferase (chondroitin sulfate B) (EC 2.8.2.5, 2.8.2.35), encoded by CHST12 or CHST14 or CHST11 or CHST13.
- chondroitin sulfate B (IdoA2S-GalNAc4s), precursor 5 + PAPS → chondroitin sulfate B - dermatan sulfate (IdoA2S-GalNAc4S) proteoglycan + H+ + PAP in the Golgi apparatus. chondroitin-glucuronate 5-epimerase (chondroitin sulfate B) (EC 5.1.3.19, 2.8.2.-), encoded by DSE or UST.
- chondroitin sulfate A (GalNAc4S-GlcA) and B (IdoA2S-GalNAc4S), precursor 3 + PAPS → chondroitin sulfate A (GalNAc4S-GlcA) proteoglycan + H+ + PAP in the Golgi apparatus. carbohydrate sulfotransferase (EC 2.8.2.-), encoded by CHST12 or CHST14 or CHST11 or CHST13.
- chondroitin sulfate precursor (GalNAc-GlcA-(Gal)2-Xyl-L-Ser (protein)) + 2 PAPS → chondroitin sulfate C (GalNAc6S-GlcA) and D (GlcNAc6S-GlcA2S), precursor 1 + 2 H+ + 2 PAP in the Golgi apparatus. chondroitin 6-sulfotransferase (EC 2.8.2.17, 2.8.2.33), encoded by CHST3 or CHST7 or CHST15.
- chondroitin sulfate C (GalNAc6S-GlcA) and D (GlcNAc6S-GlcA2S), precursor 1 + 2 PAPS → chondroitin sulfate E (GalNAc4,6diS-GlcA), precursor 2 + 2 H+ + 2 PAP in the Golgi apparatus. chondroitin sulfate C (GalNAc6S-GlcA)... sulfation, no gene assigned.
- chondroitin sulfate C (GalNAc6S-GlcA) and D (GlcNAc6S-GlcA2S), precursor 1 + UDP-glucuronate → chondroitin sulfate C (GalNAc6S-GlcA), precursor 2 + H+ + UDP in the Golgi apparatus. chondroitin sulfate C (GalNAc6S-GlcA)... to chondroitin sulfate C conversion (EC 2.4.1.175, 2.4.1.226), encoded by CHPF2 or CHPF or CHSY1 or CHSY3.
- chondroitin sulfate C (GalNAc6S-GlcA), precursor 2 + UDP-N-acetylglucosamine → chondroitin sulfate C (GalNAc6S-GlcA), precursor 3 + H+ + UDP in the Golgi apparatus. N-acetylgalactosaminyl-proteoglycan 3-beta-glucuronosyltransferase (EC 2.4.1.226), encoded by CHPF or CHSY1 or CSGALNACT1 or CSGALNACT2 or CHSY3.
- chondroitin sulfate C (GalNAc6S-GlcA), precursor 3 + PAPS → chondroitin sulfate C (GalNAc6S-GlcA) proteoglycan + H+ + PAP in the Golgi apparatus. carbohydrate sulfotransferase (chondroitin sulfate C) (EC 2.8.2.17, 2.8.2.33), encoded by CHST3 or CHST7 or CHST15.
- chondroitin sulfate C (GalNAc6S-GlcA) and D (GlcNAc6S-GlcA2S), precursor 1 + PAPS → chondroitin sulfate D (GlcNAc6S-GlcA2S) precursor 2 + H+ + PAP in the Golgi apparatus. uronyl 2-sulfotransferase (EC 2.8.2.-), encoded by UST.
- chondroitin sulfate D (GlcNAc6S-GlcA2S) precursor 2 + UDP-glucuronate → chondroitin sulfate D (GlcNAc6S-GlcA2S), precursor 3 + H+ + UDP in the Golgi apparatus. chondroitin sulfate D (GlcNAc6S-GlcA2S)... to chondroitin sulfate D conversion (EC 2.4.1.175, 2.4.1.226), encoded by CHPF2 or CHPF or CHSY1 or CHSY3.
- chondroitin sulfate D (GlcNAc6S-GlcA2S), precursor 3 + UDP-N-acetylglucosamine → chondroitin sulfate D (GlcNAc6S-GlcA2S), precursor 4 + H+ + UDP in the Golgi apparatus. N-acetylgalactosaminyl-proteoglycan 3-beta-glucuronosyltransferase (EC 2.4.1.226), encoded by CHPF or CHSY1 or CSGALNACT1 or CSGALNACT2 or CHSY3.
- chondroitin sulfate D (GlcNAc6S-GlcA2S), precursor 4 + PAPS → chondroitin sulfate D (GlcNAc6S-GlcA2S), precursor 5 + H+ + PAP in the Golgi apparatus. carbohydrate sulfotransferase (chondroitin sulfate D) (EC 2.8.2.17, 2.8.2.33), encoded by CHST3 or CHST7 or CHST15.
- chondroitin sulfate D (GlcNAc6S-GlcA2S), precursor 5 + PAPS → chondroitin sulfate D (GlcNAc6S-GlcA2S) proteoglycan + H+ + PAP in the Golgi apparatus. uronyl 2-sulfotransferase (chondroitin sulfate D (GlcNAc6S-GlcA2S), precursor 5) (EC 2.8.2.-), encoded by UST.
- 3-beta-D-glucuronosyl-3-beta-D-galactosyl-4-beta-D-galactosyl-O-beta-D-xylosylprotein + UDP-N-acetylglucosamine → H+ + heparan sulfate, precursor 1 + UDP in the Golgi apparatus. glucuronosyl-galactosyl-proteoglycan 4-alpha-N-acetylglucosaminyltransferase (EC 2.4.1.223), encoded by EXTL3 or EXTL2.
- heparan sulfate, precursor 1 + UDP-glucuronate → H+ + heparan sulfate, precursor 2 + UDP in the Golgi apparatus. exostosin glycosyltransferase (heparan sulfate) (EC 2.4.1.224, 2.4.1.225), encoded by EXT2 and EXT1.
- heparan sulfate, precursor 2 + UDP-N-acetylglucosamine → H+ + heparan sulfate, precursor 3 + UDP in the Golgi apparatus. glucuronosyl-galactosyl-proteoglycan 4-alpha-N-acetylglucosaminyltransferase (EC 2.4.1.223, 2.4.1.224, 2.4.1.225), encoded by (EXT2 and EXT1) or EXTL3 or EXTL1.
- heparan sulfate, precursor 3 + UDP-glucuronate → H+ + heparan sulfate, precursor 4 + UDP in the Golgi apparatus. exostosin glycosyltransferase (heparan sulfate) (EC 2.4.1.224, 2.4.1.225), encoded by EXT2 and EXT1.
- heparan sulfate, precursor 4 + UDP-N-acetylglucosamine → H+ + heparan sulfate, precursor 5 + UDP in the Golgi apparatus. glucuronosyl-galactosyl-proteoglycan 4-alpha-N-acetylglucosaminyltransferase (EC 2.4.1.223, 2.4.1.224, 2.4.1.225), encoded by (EXT2 and EXT1) or EXTL3 or EXTL1.
- heparan sulfate, precursor 5 + UDP-glucuronate → H+ + heparan sulfate, precursor 6 + UDP in the Golgi apparatus. exostosin glycosyltransferase (heparan sulfate) (EC 2.4.1.224, 2.4.1.225), encoded by EXT2 and EXT1.
- heparan sulfate, precursor 6 + UDP-N-acetylglucosamine → H+ + heparan sulfate, precursor 7 + UDP in the Golgi apparatus. glucuronosyl-galactosyl-proteoglycan 4-alpha-N-acetylglucosaminyltransferase (EC 2.4.1.223, 2.4.1.224, 2.4.1.225), encoded by (EXT2 and EXT1) or EXTL3 or EXTL1.
- heparan sulfate, precursor 7 + UDP-glucuronate → H+ + heparan sulfate, precursor 8 + UDP in the Golgi apparatus. exostosin glycosyltransferase (heparan sulfate) (EC 2.4.1.224, 2.4.1.225), encoded by EXT2 and EXT1.
- heparan sulfate, precursor 8 + UDP-N-acetylglucosamine → H+ + heparan sulfate, precursor 9 + UDP in the Golgi apparatus. glucuronosyl-galactosyl-proteoglycan 4-alpha-N-acetylglucosaminyltransferase (EC 2.4.1.223, 2.4.1.224, 2.4.1.225), encoded by (EXT2 and EXT1) or EXTL3 or EXTL1.
- 4 H2O + heparan sulfate, precursor 9 + 4 PAPS → 4 acetate + 4 H+ + heparan sulfate, precursor 10 + 4 PAP in the Golgi apparatus. [heparan sulfate]-glucosamine N-sulfotransferase (heparan sulfate, precursor 9) (EC 2.8.2.8), encoded by NDST1 or NDST4 or NDST3 or NDST2.
- heparan sulfate, precursor 10 → heparan sulfate, precursor 11 in the Golgi apparatus. heparosan-N-sulfate-D-glucuronate glucurono-5-epimerase (EC 5.1.3.17), encoded by GLCE.
- heparan sulfate, precursor 11 + 2 PAPS → 2 H+ + heparan sulfate, precursor 12 + 2 PAP in the Golgi apparatus. heparan sulfate 2-O-sulfotransferase (heparan sulfate, precursor 11) (EC 2.8.2.-), encoded by HS2ST1.
- heparan sulfate, precursor 12 + 3 PAPS → 3 H+ + heparan sulfate, precursor 13 + 3 PAP in the Golgi apparatus. heparan sulfate 6-O-sulfotransferase (heparan sulfate, precursor 12) (EC 2.8.2.-), encoded by HS6ST1 or HS6ST2 or HS6ST3.
- heparan sulfate, precursor 13 + PAPS → H+ + heparan sulfate, precursor 14 + PAP in the Golgi apparatus. heparan sulfate-glucosamine 3-sulfotransferase (heparan sulfate) (EC 2.8.2.23), encoded by HS3ST1 or HS3ST4 or HS3ST5.
- heparan sulfate, precursor 14 + PAPS → H+ + heparan sulfate, precursor 15 + PAP in the Golgi apparatus. heparan sulfate-glucosamine 3-sulfotransferase (heparan sulfate) (EC 2.8.2.23, 2.8.2.29), encoded by HS3ST2 or HS3ST4 or HS3ST5.
- heparan sulfate, precursor 15 + PAPS → H+ + heparan sulfate proteoglycan + PAP in the Golgi apparatus. [heparan sulfate]-glucosamine 3-sulfotransferase 1 (heparan sulfate) (EC 2.8.2.23, 2.8.2.30), encoded by HS3ST1 or HS3ST3B1 or HS3ST3A1 or HS3ST6 or HS3ST4 or HS3ST5.

Genes: XYLT2, XYLT1, B4GALT7, B3GALT6, B3GAT1, B3GAT2, B3GAT3, CSGALNACT1, CSGALNACT2, EXTL3, EXTL2, EXT2, EXT1, EXTL1, NDST1, NDST4, NDST3, NDST2, GLCE, HS2ST1, HS6ST1, HS6ST2, HS6ST3, HS3ST1, HS3ST4, HS3ST5, HS3ST2, HS3ST3B1, HS3ST3A1, HS3ST6, CHST12, CHST14, CHST11, CHST13, CHST7, CHPF2, CHPF, CHSY1, CHSY3, DSE, UST, CHST3, CHST15